One subsystem of 192222.6 (emmamglass/ProbioticsAndWomensHealth), a genome-scale metabolic model of Campylobacter jejuni subsp. jejuni NCTC 11168 = ATCC 700819: 10 reactions and 13 genes.
The model file names no subsystems; reactions are grouped by the subsystem or pathway that their identifiers have in BiGG, VMH, KEGG or MetaCyc, so a group may be only a fragment of its pathway.
Identifiers like cje:Cj1597 are KEGG genes, often of other species, which seem to stand in for this genome's matching genes.

- ATP + PRPP -> PPi + H+ + Phosphoribosyl-ATP in the cytosol. Phosphoribosyladenosine Triphosphate:Pyrophosphate Phosphoribosyltransferase (EC 2.4.2.17), encoded by cje:Cj1597.
- Phosphoribosyl-ATP + H2O -> Phosphoribosyl-AMP + PPi + 2 H+ in the cytosol. Phosphoribosyl-Atp Pyrophosphatase (EC 3.6.1.31), encoded by cje:Cj1604.
- H2O + Phosphoribosyl-AMP <-> phosphoribosylformiminoaicar-phosphate in the cytosol. 1-(5-phospho-D-ribosyl)-AMP 1,6-hydrolase (EC 3.5.4.19), encoded by cje:Cj1604.
- phosphoribosylformiminoaicar-phosphate <-> phosphoribulosylformimino-AICAR-phosphate in the cytosol. 1-(5-Phosphoribosyl)-5-[(5-Phosphoribosylamino)Methylideneamino]Imidazole-4-Carboxamide Ketol-Isomerase (EC 5.3.1.16), encoded by cje:Cj1601.
- phosphoribulosylformimino-AICAR-phosphate + L-Glutamine -> AICAR + L-Glutamate + H+ + D-erythro-imidazol-glycerol-phosphate in the cytosol. GLUTAMIDOTRANS-RXN (EC 2.4.2.-, 4.1.3.-, 4.3.2.10), encoded by cje:Cj1314c or rsy:RSUY_05230 or cje:Cj1315c or cje:Cj1600 or cje:Cj1603.
- L-Glutamate + imidazole acetol-phosphate <-> 2-Oxoglutarate + L-histidinol-phosphate in the cytosol. 5-Amino-2-oxopentanoate:2-oxoglutarate aminotransferase (EC 2.6.1.9), encoded by cje:Cj0317 or cje:Cj1437c.
- L-histidinol-phosphate + H2O -> Phosphate + L-Histidinol in the cytosol. HISTIDPHOS-RXN (EC 3.1.3.15), encoded by cje:Cj1599.
- L-Histidinol + NAD <-> NADH + H+ + L-Histidinal in the cytosol. Histidinol dehydrogenase (EC 1.1.1.23), encoded by tpi:TREPR_3204 or cje:Cj1598.
- L-Histidinal + H2O + NAD <-> L-Histidine + NADH + 2 H+ in the cytosol. Histidinal dehydrogenase (EC 1.1.1.23), encoded by tpi:TREPR_3204 or cje:Cj1598.
- D-erythro-imidazol-glycerol-phosphate -> imidazole acetol-phosphate + H2O in the cytosol. D-erythro-1-(Imidazol-4-yl)glycerol 3-phosphate hydro-lyase (EC 4.2.1.19), encoded by cje:Cj1599.

Subsystem: Histidine metabolism